L-isoleucine biosynthesis I (from threonine) in Bacteroides ovatus
Subsystem of Generated by homology with MetaCyc database (JunGeng/Microbiota-D3), a genome-scale metabolic model of Bacteroides ovatus. It holds 4 reactions and 4 genes.

reaction | equation | compartment | EC | gene rule | PMID
2-iminobutanoate deaminase | 2-iminobutanoate + H+ + H2O → 2-oxobutanoate + ammonium | system | 3.5.99.10 | Bovatus_RS06630 [WP_004303886.1] | -
(S)-2-aceto-2-hydroxybutanoate synthase;acetohydroxybutanoate synthase;pyruvate:2-oxobutanoate acetaldehydetransferase (decarboxylating) | 2-oxobutanoate + H+ + pyruvate → (S)-2-aceto-2-hydroxybutanoate + CO2 | system | 2.2.1.6 | ilvB [WP_004299475.1] | -
2,3-dihydroxy-3-methylvalerate hydro-lyase;(R)-2,3-dihydroxy-3-methylpentanoate dehydratase;dihydroxy-acid dehydratase | (R)-2,3-dihydroxy-3-methylpentanoate → (S)-3-methyl-2-oxopentanoate + H2O | system | 4.2.1.9 | ilvD [WP_004312414.1] | -
branched-chain-amino-acid aminotransferase;isoleucine transaminase;L-isoleucine:2-oxoglutarate aminotransferase | 2-oxoglutarate + L-isoleucine ⇌ (S)-3-methyl-2-oxopentanoate + L-glutamate | system | 2.6.1.42 | Bovatus_RS05490 [WP_004299960.1] | -

Genes: Bovatus_RS06630, ilvD, Bovatus_RS05490, ilvB